Butirosin and neomycin biosynthesis in Pyrobaculum islandicum (strain DSM 4184 / JCM 9189)
Subsystem of Path2Models BMID000000141112, a genome-scale metabolic model of Pyrobaculum islandicum (strain DSM 4184 / JCM 9189). It holds 1 reaction and 1 gene.
The model assigns no subsystems; reactions are grouped by the KEGG pathway of their KEGG reaction, so a group may be only a fragment of its pathway. Arrows are two-way because the pipeline did not curate directions.

- H(+) + beta-D-glucose 6-phosphate(2-) + ADP <=> ATP + D-glucopyranose in the intracellular. ATP:D-glucose 6-phosphotransferase (EC 2.7.1.1, 2.7.1.2), encoded by PISL_RS05055.